Aminobenzoate degradation in Mycobacterium bohemicum
Subsystem of 56425.4 (emmamglass/ProbioticsAndWomensHealth), a genome-scale metabolic model of Mycobacterium bohemicum. It holds 9 reactions and 18 genes.
The model file names no subsystems; reactions are grouped by the subsystem or pathway that their identifiers have in BiGG, VMH, KEGG or MetaCyc, so a group may be only a fragment of its pathway.
Identifiers like rdi:CMV14_14525 are KEGG genes, often of other species, which seem to stand in for this genome's matching genes.

- 4-Hydroxy-5-methoxy-1,3-benzenedicarboxylate + H+ -> Vanillate + CO2 in the cytosol. 5-carboxyvanillate 5-carboxy-lyase (vanillate-forming), encoded by rdi:CMV14_14525 or npp:PP1Y_Mpl7839 or brf:E4M01_02255.
- NADH + O2 + H+ + Vanillate -> Protocatechuate + H2O + NAD + Formaldehyde in the cytosol. vanillate:oxygen oxidoreductase (demethylating) (EC 1.14.13.82), encoded by hse:Hsero_3991.
- Cyanobenzene + H2O <-> Benzamide in the cytosol. benzamide hydro-lyase (EC 4.2.1.84), encoded by rei:IE4771_CH02948 or shy:SHJG_0832.
- Benzamide + H2O -> NH3 + Benzoate in the cytosol. Acylamide aminohydrolase (EC 3.5.1.4), encoded by lagg:B0E33_10030 or mnv:MNVI_08360 or vei:Veis_0353 or mid:MIP_02836 or mit:OCO_35770 or mchi:AN480_07575.
- Thiobenzamide + NADPH + O2 + H+ <-> Thiobenzamide S-oxide + H2O + NADP in the cytosol. rxn07627 (EC 1.14.13.-), encoded by mmi:MMAR_5279 or mva:Mvan_5683 or mpa:MAP_0180.
- Thiobenzamide S-oxide + NADPH + O2 + H+ <-> Thiobenzamide S,S-dioxide + H2O + NADP in the cytosol. rxn07628 (EC 1.14.13.-), encoded by mmi:MMAR_5279 or mva:Mvan_5683 or mpa:MAP_0180.
- 4-Hydroxybenzoylformate + H+ -> p-Hydroxybenzaldehyde + CO2 in the cytosol. 4-Hydroxybenzoylformate carboxy-lyase (EC 4.1.1.7), encoded by salj:SMD11_5675.
- Benzoylformate + H+ -> Benzaldehyde + CO2 in the cytosol. Benzoylformate Carboxy-Lyase (Benzaldehyde-Forming) (EC 4.1.1.7), encoded by salj:SMD11_5675.
- Benzoyl phosphate + H2O -> Phosphate + H+ + Benzoate in the cytosol. Benzoyl phosphate phosphohydrolase (EC 3.6.1.7), encoded by mpa:MAP_2991c or pecq:AD017_30410.